Phenylalanine, tyrosine and tryptophan biosynthesis in an organism or community that the file does not name
Subsystem of Zea_mays_SEED_model (pascalschlaepferprivate/fba_model_tests), a genome-scale metabolic model of an organism or community that the file does not name. It holds 19 reactions.
The model file names no subsystems; reactions are grouped by the subsystem or pathway that their identifiers have in BiGG, VMH, KEGG or MetaCyc, so a group may be only a fragment of its pathway.

1. Chorismate pyruvatemutase (rxn01256_c0), EC 5.4.99.5
   Chorismate => Prephenate  (cytosol_0)
   Genes: unknown gene

2. Phosphoenolpyruvate D erythrose 4 phosphate C 1 carboxyvinyltransferase phosphate hydrolysing 2 carboxy 2 oxoethyl forming d0 (rxn01332_d0), EC 2.5.1.54, 4.1.2.15
   H2O + Phosphoenolpyruvate + D-Erythrose4-phosphate => Phosphate + DAHP  (stroma_0)
   Genes: unknown gene

3. 2 Dehydro 3 deoxy D arabino heptonate 7 phosphate phosphate lyase cyclyzing d0 (rxn02212_d0), EC 4.2.3.4
   DAHP => Phosphate + 5-Dehydroquinate  (stroma_0)
   Genes: unknown gene

4. 3-Dehydroquinate hydro-lyase (rxn02213_d0), EC 4.2.1.10
   5-Dehydroquinate => H2O + 3-Dehydroshikimate  (stroma_0)
   Genes: unknown gene

5. Shikimate NADP plus 3 oxidoreductase d0 (rxn01740_d0), EC 1.1.1.25, 1.1.1.282
   NADP + Shikimate <=> NADPH + H+ + 3-Dehydroshikimate  (stroma_0)
   Genes: unknown gene

6. ATP:shikimate 3-phosphotransferase (rxn01739_d0), EC 2.7.1.71
   ATP + Shikimate => ADP + H+ + 3-phosphoshikimate  (stroma_0)
   Genes: unknown gene

7. Phosphoenolpyruvate 3 phosphoshikimate 5 O 1 carboxyvinyl transferase d0 (rxn02476_d0), EC 2.5.1.19
   Phosphoenolpyruvate + 3-phosphoshikimate <=> Phosphate + 5-O--1-Carboxyvinyl-3-phosphoshikimate  (stroma_0)
   Genes: unknown gene

8. 5 O 1 Carboxyvinyl 3 phosphoshikimate phosphate lyase chorismate forming d0 (rxn01255_d0), EC 4.2.3.5
   5-O--1-Carboxyvinyl-3-phosphoshikimate => Phosphate + Chorismate  (stroma_0)
   Genes: unknown gene

9. Chorismate pyruvatemutase (rxn01256_d0), EC 5.4.99.5
   Chorismate => Prephenate  (stroma_0)
   Genes: unknown gene

10. prephenate hydro lyase decarboxylating phenylpyruvate forming d0 (rxn01000_d0), EC 4.2.1.51, 4.2.1.91
   H+ + Prephenate => H2O + CO2 + Phenylpyruvate  (stroma_0)
   Genes: unknown gene

11. glutamate prephenate aminotransferase d0 (rxn28083_d0), EC 2.6.1.79
   L-Glutamate + Prephenate <=> 2-Oxoglutarate + Pretyrosine  (stroma_0)
   Genes: unknown gene

12. L-Arogenate hydro-lyase (decarboxylating) (rxn19253_d0), EC 4.2.1.51, 4.2.1.91
   H+ + Pretyrosine => H2O + CO2 + L-Phenylalanine  (stroma_0)
   Genes: unknown gene

13. arogenic dehydrogenase ambiguous d0 (rxn24109_d0), EC 1.3.1.78, 1.3.1.79
   NADP + Pretyrosine => NADPH + CO2 + L-Tyrosine  (stroma_0)
   Genes: unknown gene

14. anthranilate synthetase d0 (rxn27709_d0), EC 4.1.3.27
   L-Glutamine + Chorismate => Pyruvate + L-Glutamate + H+ + Anthranilate  (stroma_0)
   Genes: unknown gene

15. N 5 Phospho D ribosylanthranilate pyrophosphate phosphoribosyl transferase d0 (rxn00791_d0), EC 2.4.2.18
   Anthranilate + PRPP => PPi + H+ + N-5-phosphoribosyl-anthranilate  (stroma_0)
   Genes: unknown gene

16. PRA isomerase d0 (rxn28082_d0), EC 5.3.1.24
   N-5-phosphoribosyl-anthranilate <=> 1-(2-carboxyphenylamino)-1-deoxyribulose 5-phosphate  (stroma_0)
   Genes: unknown gene

17. 1 2 Carboxyphenylamino 1 deoxy D ribulose 5 phosphate carboxy lyasecyclizing d0 (rxn02507_d0), EC 4.1.1.48
   H+ + 1-(2-carboxyphenylamino)-1-deoxyribulose 5-phosphate => H2O + CO2 + Indoleglycerol phosphate  (stroma_0)
   Genes: unknown gene

18. tryptophan synthase alpha d0 (rxn28615_d0), EC 4.1.2.8, 4.2.1.20
   Indoleglycerol phosphate <=> Glyceraldehyde3-phosphate + indol  (stroma_0)
   Genes: unknown gene

19. L serine hydro lyase adding indole L tryptophan forming d0 (rxn26013_d0), EC 4.2.1.122, 4.2.1.20
   L-Serine + indol <=> H2O + L-Tryptophan  (stroma_0)
   Genes: unknown gene